Porphyrin and chlorophyll metabolism in an organism or community that the file does not name
Subsystem of bin5.mdl (vicru93/Community-scale-metabolic-modelling-in-AD), a genome-scale metabolic model of an organism or community that the file does not name. It holds 13 reactions.
The model file names no subsystems; reactions are grouped by the subsystem or pathway that their identifiers have in BiGG, VMH, KEGG or MetaCyc, so a group may be only a fragment of its pathway.

reaction | equation | compartment | EC | gene rule | PMID
rxn00029_c0: 5-aminolevulinate hydro-lyase (adding 5-aminolevulinate and cyclizing; porphobilinogen-forming) | 2 5-Aminolevulinate → 2 H2O + H+ + Porphobilinogen | cytosol | 4.2.1.24 | - | -
rxn00060_c0: porphobilinogen:(4-[2-carboxyethyl]-3-[carboxymethyl]pyrrol-2-yl)methyltransferase (hydrolysing) | 4 Porphobilinogen + H2O → Hydroxymethylbilane + 4 NH3 | cytosol | 2.5.1.61, 4.3.1.8 | - | -
rxn02264_c0: Hydroxymethylbilane hydro-lyase(cyclizing) | Hydroxymethylbilane → UroporphyrinogenIII + H2O | cytosol | 4.2.1.75 | - | -
rxn02287_c0: S-Adenosyl-L-methionine:uroporphyrin-III C-methyltransferase | 2 S-Adenosyl-L-methionine + UroporphyrinogenIII → 2 S-Adenosyl-homocysteine + H+ + Precorrin 2 | cytosol | 2.1.1.107 | - | -
rxn02288_c0: Uroporphyrinogen-III carboxy-lyase | 4 H+ + UroporphyrinogenIII → 4 CO2 + CoproporphyrinogenIII | cytosol | 4.1.1.37 | - | -
rxn04704_c0: coproporphyrinogen-III:S-adenosyl-L-methionine oxidoreductase(decarboxylating) | CoproporphyrinogenIII + 2 S-Adenosyl-L-methionine → 2 CO2 + 2 L-Methionine + ProtoporphyrinogenIX + 2 5'-Deoxyadenosine | cytosol | 1.3.98.3, 1.3.99.22 | - | -
rxn05029_c0: ATP:cobinamide Cobeta-adenosyltransferase | ATP + H+ + Cobinamide → Triphosphate + Adenosyl cobinamide | cytosol | 2.5.1.17 | - | -
rxn03536_c0: Adenosyl cobinamide kinase | Adenosyl cobinamide + ATP → Adenosyl cobinamide phosphate + ADP + H+ | cytosol | 2.7.1.156 | - | -
rxn03537_c0: Adenosyl cobinamide phosphate guanyltransferase | GTP + Adenosyl cobinamide phosphate → Adenosylcobinamide-GDP + PPi + H+ | cytosol | 2.7.7.62 | - | -
rxn03538_c0: Adenosylcobalamin 5'-phosphate synthase | alpha-Ribazole + Adenosylcobinamide-GDP → H+ + GMP + Calomide | cytosol | 2.7.8.26 | - | -
rxn02897_c0: Nicotinate-nucleotide:dimethylbenzimidazole phospho-D-ribosyltransferase | Nicotinate ribonucleotide + Dimethylbenzimidazole → H+ + Niacin + alpha-Ribazole 5'-phosphate | cytosol | 2.4.2.21 | - | -
rxn03150_c0: alpha-ribazole 5-phosphate phosphatase | alpha-Ribazole 5'-phosphate + H2O → alpha-Ribazole + Phosphate | cytosol | 3.1.3.73 | - | -
rxn00224_c0: protoheme ferro-lyase (protoporphyrin-forming) | Protoporphyrin + Fe2+ → Heme + 2 H+ | cytosol | 4.99.1.1 | - | -